modelKMX_HSA (edkerk/pcSecYeastSpecies): Reactions with no subsystem (part 45 of 112)
Organism: an organism or community that the file does not name
17131 reactions and 738 genes.

- 2 GDP-alpha-D-mannose[Golgi] + KLMA 20068 OG M1 M8 GNG G4 GOG G1[Golgi] → 2 GDP[Golgi] + KLMA 20068 OG M1 M8 GNG G4 GOG G2[Golgi] in the Golgi. KLMA 20068 OG M1 M8 GNG G4 GLOG Golgi O linked manosylation II sec Mnn1p complex, no gene assigned.
- KLMA 20068 OG M1 M8 GNG G4 GOG G2[Golgi] → KLMA 20068 OG M1 M8 GNG G4 GOG G2 mature[Golgi] in the Golgi. KLMA_20068_OG_M1_M8_GNG_G4_GOG_G2 Mature, no gene assigned.
- KLMA_20068_mature → KLMA_20068_folding in the endoplasmic reticulum. KLMA_20068_OG_M1_M8_GNG_G4_GOG_G2_mature_GLER3_final demand, no gene assigned.
- KLMA_20353_M9_misf → KLMA_20353_M9_misf_G1 in the endoplasmic reticulum. KLMA 20353 M9 ERAD2B, no gene assigned.
- KLMA_20353_M9_misf_G3 → KLMA_20353_M9_misf_G4 in the endoplasmic reticulum. KLMA 20353 M9 GPImisfoldII, no gene assigned.
- KLMA_20353_M9_misf_G4 → KLMA_20353_M9_misf_G5 in the endoplasmic reticulum. KLMA_20353_M9_Survaliancecplx formation of misfoled protein_Yos9p_Hrd3p_Hrd1p_Usa1p_Der1p, no gene assigned.
- KLMA 20353 misfolding → KLMA 20353 subunit in the cytoplasm. KLMA_20353_degradation_misfolding_c, no gene assigned.
- 509 ATP + 509 H2O + KLMA 20353 subunit → 509 H+ + 509 ADP + 509 phosphate + 10 L-glycine + 30 L-serine + 46 L-glutamate + 15 L-glutamine + 29 L-aspartate + 19 L-alanine + 30 L-asparagine + 16 L-arginine + 12 L-threonine + 4 L-cysteine + 5 L-tryptophan + 4 L-methionine + 35 L-leucine + 27 L-valine + 29 L-isoleucine + 32 L-lysine + 14 L-proline + 7 L-histidine + 19 L-phenylalanine + 10 L-tyrosine in the cytoplasm. r_KLMA_20353_subunit_degradation, no gene assigned.
- KLMA_20353_M9_misf → KLMA_20353_M9_misf2 in the endoplasmic reticulum. KLMA 20353 M9 cycle accumulation, no gene assigned.
- GDP-alpha-D-mannose[Golgi] + KLMA 20353 M8[Golgi] → GDP[Golgi] + KLMA 20353 M8 GNG G1[Golgi] in the Golgi. KLMA 20353 M8 GLNG Golgi N linked glycosylation I sec Och1p complex, no gene assigned.
- GDP-alpha-D-mannose[Golgi] + KLMA 20353 M8 GNG G1[Golgi] → GDP[Golgi] + KLMA 20353 M8 GNG G2[Golgi] in the Golgi. KLMA 20353 M8 GLNG Golgi N linked glycosylation II sec MPOLI complex, no gene assigned.
- 7.8 GDP-alpha-D-mannose[Golgi] + KLMA 20353 M8 GNG G2[Golgi] → 7.8 GDP[Golgi] + KLMA 20353 M8 GNG G3[Golgi] in the Golgi. KLMA 20353 M8 GLNG Golgi N linked glycosylation III sec MPoLII complex, no gene assigned.
- GDP-alpha-D-mannose[Golgi] + KLMA 20353 M8 GNG G3[Golgi] → GDP[Golgi] + KLMA 20353 M8 GNG G4[Golgi] in the Golgi. KLMA 20353 M8 GLNG Golgi N linked glycosylation II sec Mnn1p Mnn2p Mnn5p complex, no gene assigned.
- KLMA 20353 M8 GNG G4[Golgi] → KLMA 20353 M8 GNG G4 mature[Golgi] in the Golgi. KLMA_20353_M8_GNG_G4 Mature, no gene assigned.
- KLMA_20353_mature → KLMA_20353_folding in the endoplasmic reticulum. KLMA_20353_M8_GNG_G4_mature_GLER3_final demand, no gene assigned.
- KLMA_20382_M9_misf → KLMA_20382_M9_misf_G1 in the endoplasmic reticulum. KLMA 20382 M9 ERAD2B, no gene assigned.
- KLMA_20382_M9_misf_G3 → KLMA_20382_M9_misf_G4 in the endoplasmic reticulum. KLMA 20382 M9 GPImisfoldII, no gene assigned.
- KLMA_20382_M9_misf_G4 → KLMA_20382_M9_misf_G5 in the endoplasmic reticulum. KLMA 20382 M9 sec Cue1p Ubc6p Ubc7p Hrd1p Hrd3p Der1p complex, no gene assigned.
- KLMA_20382_M9_misf_G4 → KLMA_20382_M9_misf_G5 in the endoplasmic reticulum. KLMA 20382 M9 ERADM2 sec Cue1p Ubc6p Ubc7p Doa10p complex, no gene assigned.
- KLMA 20382 misfolding → KLMA 20382 subunit in the cytoplasm. KLMA_20382_degradation_misfolding_c, no gene assigned.
- 318 ATP + 318 H2O + KLMA 20382 subunit → 318 H+ + 318 ADP + 318 phosphate + 14 L-glycine + 29 L-serine + 13 L-glutamate + 9 L-glutamine + 9 L-aspartate + 20 L-alanine + 10 L-asparagine + 2 L-arginine + 16 L-threonine + L-tryptophan + L-methionine + 30 L-leucine + 20 L-valine + 15 L-isoleucine + 18 L-lysine + 8 L-proline + 4 L-histidine + 20 L-phenylalanine + 7 L-tyrosine in the cytoplasm. r_KLMA_20382_subunit_degradation, no gene assigned.
- KLMA_20382_M9_misf → KLMA_20382_M9_misf2 in the endoplasmic reticulum. KLMA 20382 M9 cycle accumulation, no gene assigned.
- GDP-alpha-D-mannose[Golgi] + KLMA 20382 M8[Golgi] → GDP[Golgi] + KLMA 20382 M8 GNG G1[Golgi] in the Golgi. KLMA 20382 M8 GLNG Golgi N linked glycosylation I sec Och1p complex, no gene assigned.
- GDP-alpha-D-mannose[Golgi] + KLMA 20382 M8 GNG G1[Golgi] → GDP[Golgi] + KLMA 20382 M8 GNG G2[Golgi] in the Golgi. KLMA 20382 M8 GLNG Golgi N linked glycosylation II sec MPOLI complex, no gene assigned.
- 7.8 GDP-alpha-D-mannose[Golgi] + KLMA 20382 M8 GNG G2[Golgi] → 7.8 GDP[Golgi] + KLMA 20382 M8 GNG G3[Golgi] in the Golgi. KLMA 20382 M8 GLNG Golgi N linked glycosylation III sec MPoLII complex, no gene assigned.
- GDP-alpha-D-mannose[Golgi] + KLMA 20382 M8 GNG G3[Golgi] → GDP[Golgi] + KLMA 20382 M8 GNG G4[Golgi] in the Golgi. KLMA 20382 M8 GLNG Golgi N linked glycosylation II sec Mnn1p Mnn2p Mnn5p complex, no gene assigned.
- KLMA 20382 M8 GNG G4[Golgi] → KLMA 20382 M8 GNG G4 mature[Golgi] in the Golgi. KLMA_20382_M8_GNG_G4 Mature, no gene assigned.
- KLMA_20419_peptide → KLMA_20419_folding in the lipid particle. KLMA_20419 folding into lp, no gene assigned.
- KLMA_20419_folding → KLMA_20419_misfolding in the lipid particle. KLMA_20419 Misfolding, no gene assigned.
- KLMA_20419_misfolding → KLMA_20419_subunit in the lipid particle. KLMA_20419 Misfolding, no gene assigned.
- KLMA_20497_M9_misf → KLMA_20497_M9_misf_G1 in the endoplasmic reticulum. KLMA 20497 M9 ERAD2B, no gene assigned.
- KLMA_20497_M9_misf_G3 → KLMA_20497_M9_misf_G4 in the endoplasmic reticulum. KLMA 20497 M9 GPImisfoldII, no gene assigned.
- KLMA_20497_M9_misf_G4 → KLMA_20497_M9_misf_G5 in the endoplasmic reticulum. KLMA 20497 M9 sec Cue1p Ubc6p Ubc7p Hrd1p Hrd3p Der1p complex, no gene assigned.
- KLMA_20497_M9_misf_G4 → KLMA_20497_M9_misf_G5 in the endoplasmic reticulum. KLMA 20497 M9 ERADM2 sec Cue1p Ubc6p Ubc7p Doa10p complex, no gene assigned.
- KLMA 20497 misfolding → KLMA 20497 subunit in the cytoplasm. KLMA_20497_degradation_misfolding_c, no gene assigned.
- 482 ATP + 482 H2O + KLMA 20497 subunit → 482 H+ + 482 ADP + 482 phosphate + 19 L-glycine + 34 L-serine + 8 L-glutamate + 12 L-glutamine + 6 L-aspartate + 20 L-alanine + 13 L-asparagine + 9 L-arginine + 16 L-threonine + 5 L-cysteine + 7 L-tryptophan + 11 L-methionine + 58 L-leucine + 26 L-valine + 33 L-isoleucine + 11 L-lysine + 22 L-proline + 4 L-histidine + 35 L-phenylalanine + 23 L-tyrosine in the cytoplasm. r_KLMA_20497_subunit_degradation, no gene assigned.
- KLMA_20497_M9_misf → KLMA_20497_M9_misf2 in the endoplasmic reticulum. KLMA 20497 M9 cycle accumulation, no gene assigned.
- 2 GDP-alpha-D-mannose[Golgi] + KLMA 20497 M8[Golgi] → 2 GDP[Golgi] + KLMA 20497 M8 GNG G1[Golgi] in the Golgi. KLMA 20497 M8 GLNG Golgi N linked glycosylation I sec Och1p complex, no gene assigned.
- 2 GDP-alpha-D-mannose[Golgi] + KLMA 20497 M8 GNG G1[Golgi] → 2 GDP[Golgi] + KLMA 20497 M8 GNG G2[Golgi] in the Golgi. KLMA 20497 M8 GLNG Golgi N linked glycosylation II sec MPOLI complex, no gene assigned.
- 15.6 GDP-alpha-D-mannose[Golgi] + KLMA 20497 M8 GNG G2[Golgi] → 15.6 GDP[Golgi] + KLMA 20497 M8 GNG G3[Golgi] in the Golgi. KLMA 20497 M8 GLNG Golgi N linked glycosylation III sec MPoLII complex, no gene assigned.
- 2 GDP-alpha-D-mannose[Golgi] + KLMA 20497 M8 GNG G3[Golgi] → 2 GDP[Golgi] + KLMA 20497 M8 GNG G4[Golgi] in the Golgi. KLMA 20497 M8 GLNG Golgi N linked glycosylation II sec Mnn1p Mnn2p Mnn5p complex, no gene assigned.
- KLMA 20497 M8 GNG G4[Golgi] → KLMA 20497 M8 GNG G4 mature[Golgi] in the Golgi. KLMA_20497_M8_GNG_G4 Mature, no gene assigned.
- KLMA_20518_M9_misf → KLMA_20518_M9_misf_G1 in the endoplasmic reticulum. KLMA 20518 M9 ERAD2B, no gene assigned.
- KLMA_20518_M9_misf_G3 → KLMA_20518_M9_misf_G4 in the endoplasmic reticulum. KLMA 20518 M9 GPImisfoldII, no gene assigned.
- KLMA_20518_M9_misf_G4 → KLMA_20518_M9_misf_G5 in the endoplasmic reticulum. KLMA 20518 M9 sec Cue1p Ubc6p Ubc7p Hrd1p Hrd3p Der1p complex, no gene assigned.
- KLMA_20518_M9_misf_G4 → KLMA_20518_M9_misf_G5 in the endoplasmic reticulum. KLMA 20518 M9 ERADM2 sec Cue1p Ubc6p Ubc7p Doa10p complex, no gene assigned.
- KLMA 20518 misfolding → KLMA 20518 subunit in the cytoplasm. KLMA_20518_degradation_misfolding_c, no gene assigned.
- 570 ATP + 570 H2O + KLMA 20518 subunit → 570 H+ + 570 ADP + 570 phosphate + 28 L-glycine + 33 L-serine + 23 L-glutamate + 10 L-glutamine + 33 L-aspartate + 19 L-alanine + 26 L-asparagine + 20 L-arginine + 25 L-threonine + 5 L-cysteine + 16 L-tryptophan + 10 L-methionine + 40 L-leucine + 15 L-valine + 27 L-isoleucine + 22 L-lysine + 19 L-proline + 17 L-histidine + 24 L-phenylalanine + 28 L-tyrosine in the cytoplasm. r_KLMA_20518_subunit_degradation, no gene assigned.
- KLMA_20518_M9_misf → KLMA_20518_M9_misf2 in the endoplasmic reticulum. KLMA 20518 M9 cycle accumulation, no gene assigned.
- 4 GDP-alpha-D-mannose[Golgi] + KLMA 20518 M8[Golgi] → 4 GDP[Golgi] + KLMA 20518 M8 GNG G1[Golgi] in the Golgi. KLMA 20518 M8 GLNG Golgi N linked glycosylation I sec Och1p complex, no gene assigned.
- 4 GDP-alpha-D-mannose[Golgi] + KLMA 20518 M8 GNG G1[Golgi] → 4 GDP[Golgi] + KLMA 20518 M8 GNG G2[Golgi] in the Golgi. KLMA 20518 M8 GLNG Golgi N linked glycosylation II sec MPOLI complex, no gene assigned.
- 31.2 GDP-alpha-D-mannose[Golgi] + KLMA 20518 M8 GNG G2[Golgi] → 31.2 GDP[Golgi] + KLMA 20518 M8 GNG G3[Golgi] in the Golgi. KLMA 20518 M8 GLNG Golgi N linked glycosylation III sec MPoLII complex, no gene assigned.
- 4 GDP-alpha-D-mannose[Golgi] + KLMA 20518 M8 GNG G3[Golgi] → 4 GDP[Golgi] + KLMA 20518 M8 GNG G4[Golgi] in the Golgi. KLMA 20518 M8 GLNG Golgi N linked glycosylation II sec Mnn1p Mnn2p Mnn5p complex, no gene assigned.
- KLMA 20518 M8 GNG G4[Golgi] → KLMA 20518 M8 GNG G4 mature[Golgi] in the Golgi. KLMA_20518_M8_GNG_G4 Mature, no gene assigned.
- KLMA_20518_mature → KLMA_20518_folding in the endoplasmic reticulum. KLMA_20518_M8_GNG_G4_mature_GLER3_final demand, no gene assigned.
- KLMA_20562_misf → KLMA_20562_misf_G1 in the endoplasmic reticulum. KLMA_20562_ERAD2B, no gene assigned.
- KLMA_20562_misf_G1 → KLMA_20562_misf_G2 in the endoplasmic reticulum. KLMA_20562_ER no real function3, no gene assigned.
- KLMA_20562_misf_G2 → KLMA_20562_misf_G3 in the endoplasmic reticulum. KLMA_20562_ER no real function4, no gene assigned.
- KLMA_20562_misf_G3 → KLMA_20562_misf_G4 in the endoplasmic reticulum. KLMA 20562 GPImisfoldII, no gene assigned.
- KLMA_20562_misf_G4 → KLMA_20562_misf_G5 in the endoplasmic reticulum. KLMA_20562_Survaliancecplx formation of misfoled protein_Yos9p_Hrd3p_Hrd1p_Usa1p_Der1p, no gene assigned.
- KLMA 20562 misf G6 → KLMA 20562 misfolding in the cytoplasm. KLMA 20562 ERAD sec Dsk2p Rad23p Uba1p complex, no gene assigned.
- KLMA 20562 misfolding → KLMA 20562 subunit in the cytoplasm. KLMA_20562_degradation_misfolding_c, no gene assigned.
- 318 ATP + 318 H2O + KLMA 20562 subunit → 318 H+ + 318 ADP + 318 phosphate + 11 L-glycine + 24 L-serine + 15 L-glutamate + 13 L-glutamine + 12 L-aspartate + 12 L-alanine + 16 L-asparagine + 11 L-arginine + 19 L-threonine + 3 L-cysteine + L-tryptophan + 8 L-methionine + 17 L-leucine + 14 L-valine + 19 L-isoleucine + 10 L-lysine + 13 L-proline + 7 L-histidine + 11 L-phenylalanine + 10 L-tyrosine in the cytoplasm. r_KLMA_20562_subunit_degradation, no gene assigned.
- KLMA_20562_misf → KLMA_20562_misf2 in the endoplasmic reticulum. KLMA_20562_cycle_accumulation, no gene assigned.
- KLMA_20562[Golgi] → KLMA 20562 mature[Golgi] in the Golgi. KLMA_20562 Mature, no gene assigned.
- KLMA_20562_mature → KLMA_20562_folding in the endoplasmic reticulum. KLMA_20562_mature_GLER3_final demand, no gene assigned.
- KLMA 70054 folding [vacuole] + KLMA 70075 folding [cytoplasm] + KLMA 20651 folding [cytoplasm] + KLMA 30248 folding[Golgi] [Golgi] + KLMA_40448_folding [endoplasmic reticulum] + KLMA 50462 folding [nucleus] + KLMA_60380_folding [endoplasmic reticulum] + KLMA_20562_folding [endoplasmic reticulum] + KLMA 60239 folding [cytoplasm] → sec_Ypt1p_Uso1p_bug1p_Bet3p_Bet5p_Trs20p_Trs23p_Trs31p_Trs33p_complex[Golgi membrane] [Golgi membrane]. sec_Ypt1p_Uso1p_bug1p_Bet3p_Bet5p_Trs20p_Trs23p_Trs31p_Trs33p_complex_formation, no gene assigned.
- PDI-ox + KLMA_20667_Kar2ATPcplx → PDI + KLMA_20667_DSB in the endoplasmic reticulum. KLMA_20667_DSB_PDI_II_PDI1_ERV2_Ero1p_complex Formation of folding complex with Kar2ATP and disulfide bond formation, no gene assigned.
- KLMA_20667_DSB_M9_misf_G3 → KLMA_20667_DSB_M9_misf_G4 in the endoplasmic reticulum. KLMA 20667 DSB M9 GPImisfoldII, no gene assigned.
- KLMA_20667_DSB_M9_misf_G4 → KLMA_20667_DSB_M9_misf_G5 in the endoplasmic reticulum. KLMA_20667_DSB_M9_Survaliancecplx formation of misfoled protein_Yos9p_Hrd3p_Hrd1p_Usa1p_Der1p, no gene assigned.
- KLMA 20667 misfolding → KLMA 20667 subunit in the cytoplasm. KLMA_20667_degradation_misfolding_c, no gene assigned.
- 691 ATP + 691 H2O + KLMA 20667 subunit → 691 H+ + 691 ADP + 691 phosphate + 24 L-glycine + 41 L-serine + 43 L-glutamate + 19 L-glutamine + 42 L-aspartate + 21 L-alanine + 38 L-asparagine + 19 L-arginine + 29 L-threonine + 14 L-cysteine + 11 L-tryptophan + 9 L-methionine + 44 L-leucine + 29 L-valine + 24 L-isoleucine + 45 L-lysine + 18 L-proline + 6 L-histidine + 39 L-phenylalanine + 18 L-tyrosine in the cytoplasm. r_KLMA_20667_subunit_degradation, no gene assigned.
- 5 GDP-alpha-D-mannose[Golgi] + KLMA 20667 DSB M8[Golgi] → 5 GDP[Golgi] + KLMA 20667 DSB M8 GNG G1[Golgi] in the Golgi. KLMA 20667 DSB M8 GLNG Golgi N linked glycosylation I sec Och1p complex, no gene assigned.
- 5 GDP-alpha-D-mannose[Golgi] + KLMA 20667 DSB M8 GNG G1[Golgi] → 5 GDP[Golgi] + KLMA 20667 DSB M8 GNG G2[Golgi] in the Golgi. KLMA 20667 DSB M8 GLNG Golgi N linked glycosylation II sec MPOLI complex, no gene assigned.
- 39 GDP-alpha-D-mannose[Golgi] + KLMA 20667 DSB M8 GNG G2[Golgi] → 39 GDP[Golgi] + KLMA 20667 DSB M8 GNG G3[Golgi] in the Golgi. KLMA 20667 DSB M8 GLNG Golgi N linked glycosylation III sec MPoLII complex, no gene assigned.
- 5 GDP-alpha-D-mannose[Golgi] + KLMA 20667 DSB M8 GNG G3[Golgi] → 5 GDP[Golgi] + KLMA 20667 DSB M8 GNG G4[Golgi] in the Golgi. KLMA 20667 DSB M8 GLNG Golgi N linked glycosylation II sec Mnn1p Mnn2p Mnn5p complex, no gene assigned.
- KLMA 20667 DSB M8 GNG G4[Golgi] → KLMA 20667 DSB M8 GNG G4 mature[Golgi] in the Golgi. KLMA_20667_DSB_M8_GNG_G4 Mature, no gene assigned.
- KLMA 30127 peptide → KLMA 30127 folding in the vacuole. KLMA_30127 folding into v, no gene assigned.
- KLMA 50522 folding [vacuole] + KLMA 60505 folding[Golgi] [Golgi] + KLMA 20264 folding [cytoplasm] + KLMA 30180 folding [cytoplasm] + KLMA 50374 folding [cytoplasm] + KLMA 70168 folding [cytoplasm] + KLMA 20081 folding [cytoplasm] + KLMA 50557 folding [cytoplasm] + KLMA 30694 folding [cytoplasm] + KLMA 30171 folding [cytoplasm] + KLMA 20078 folding [cytoplasm] + KLMA 30127 folding [vacuole] → sec Arf1p Sec3p Sec5p Sec6p Sec8p Sec10p Sec15p Exo70p Exo84p Sec4p Chc1p Clc1p complex [cytoplasm]. sec_Arf1p_Sec3p_Sec5p_Sec6p_Sec8p_Sec10p_Sec15p_Exo70p_Exo84p_Sec4p_Chc1p_Clc1p_complex_formation, no gene assigned.
- KLMA 30127 folding → KLMA 30127 misfolding in the vacuole. KLMA_30127 Misfolding, no gene assigned.
- KLMA 30127 misfolding → KLMA 30127 subunit in the vacuole. KLMA_30127 Misfolding, no gene assigned.
- KLMA_30141_misf → KLMA_30141_misf_G1 in the endoplasmic reticulum. KLMA_30141_ERAD2B, no gene assigned.
- KLMA_30141_misf_G1 → KLMA_30141_misf_G2 in the endoplasmic reticulum. KLMA_30141_ER no real function3, no gene assigned.
- KLMA_30141_misf_G2 → KLMA_30141_misf_G3 in the endoplasmic reticulum. KLMA_30141_ER no real function4, no gene assigned.
- KLMA_30141_misf_G3 → KLMA_30141_misf_G4 in the endoplasmic reticulum. KLMA 30141 GPImisfoldII, no gene assigned.
- KLMA_30141_misf_G4 → KLMA_30141_misf_G5 in the endoplasmic reticulum. KLMA_30141_Survaliancecplx formation of misfoled protein_Yos9p_Hrd3p_Hrd1p_Usa1p_Der1p, no gene assigned.
- KLMA 30141 misf G6 → KLMA 30141 misfolding in the cytoplasm. KLMA 30141 ERAD sec Dsk2p Rad23p Uba1p complex, no gene assigned.
- KLMA 30141 misfolding → KLMA 30141 subunit in the cytoplasm. KLMA_30141_degradation_misfolding_c, no gene assigned.
- 236 ATP + 236 H2O + KLMA 30141 subunit → 236 H+ + 236 ADP + 236 phosphate + 10 L-glycine + 12 L-serine + 11 L-glutamate + 8 L-glutamine + 13 L-aspartate + 5 L-alanine + 11 L-asparagine + 13 L-arginine + 13 L-threonine + 2 L-cysteine + 2 L-tryptophan + L-methionine + 15 L-leucine + 22 L-valine + 6 L-isoleucine + 8 L-lysine + 4 L-proline + 4 L-histidine + 13 L-phenylalanine + 10 L-tyrosine in the cytoplasm. r_KLMA_30141_subunit_degradation, no gene assigned.
- KLMA_30141_misf → KLMA_30141_misf2 in the endoplasmic reticulum. KLMA_30141_cycle_accumulation, no gene assigned.
- KLMA_30141[Golgi] → KLMA 30141 mature[Golgi] in the Golgi. KLMA_30141 Mature, no gene assigned.
- KLMA_30248_misf → KLMA_30248_misf_G1 in the endoplasmic reticulum. KLMA_30248_ERAD2B, no gene assigned.
- KLMA_30248_misf_G1 → KLMA_30248_misf_G2 in the endoplasmic reticulum. KLMA_30248_ER no real function3, no gene assigned.
- KLMA_30248_misf_G2 → KLMA_30248_misf_G3 in the endoplasmic reticulum. KLMA_30248_ER no real function4, no gene assigned.
- KLMA_30248_misf_G3 → KLMA_30248_misf_G4 in the endoplasmic reticulum. KLMA 30248 GPImisfoldII, no gene assigned.
- KLMA_30248_misf_G4 → KLMA_30248_misf_G5 in the endoplasmic reticulum. KLMA_30248_Survaliancecplx formation of misfoled protein_Yos9p_Hrd3p_Hrd1p_Usa1p_Der1p, no gene assigned.
- KLMA 30248 misf G6 → KLMA 30248 misfolding in the cytoplasm. KLMA 30248 ERAD sec Dsk2p Rad23p Uba1p complex, no gene assigned.
- KLMA 30248 misfolding → KLMA 30248 subunit in the cytoplasm. KLMA_30248_degradation_misfolding_c, no gene assigned.
- 270 ATP + 270 H2O + KLMA 30248 subunit → 270 H+ + 270 ADP + 270 phosphate + 10 L-glycine + 22 L-serine + 12 L-glutamate + 6 L-glutamine + 12 L-aspartate + 9 L-alanine + 14 L-asparagine + 7 L-arginine + 16 L-threonine + 5 L-cysteine + 3 L-tryptophan + 6 L-methionine + 21 L-leucine + 14 L-valine + 13 L-isoleucine + 14 L-lysine + 7 L-proline + L-histidine + 11 L-phenylalanine + 6 L-tyrosine in the cytoplasm. r_KLMA_30248_subunit_degradation, no gene assigned.
- KLMA_30248_misf → KLMA_30248_misf2 in the endoplasmic reticulum. KLMA_30248_cycle_accumulation, no gene assigned.
- KLMA_30248[Golgi] → KLMA 30248 mature[Golgi] in the Golgi. KLMA_30248 Mature, no gene assigned.
- KLMA 30248 mature[Golgi] → KLMA 30248 folding[Golgi] in the Golgi. KLMA 30248 mature transportFromGolgiToOthercompartment, no gene assigned.
- KLMA_30417_misf → KLMA_30417_misf_G1 in the endoplasmic reticulum. KLMA_30417_ERAD2B, no gene assigned.
- KLMA_30417_misf_G1 → KLMA_30417_misf_G2 in the endoplasmic reticulum. KLMA_30417_ER no real function3, no gene assigned.
- KLMA_30417_misf_G2 → KLMA_30417_misf_G3 in the endoplasmic reticulum. KLMA_30417_ER no real function4, no gene assigned.
- KLMA_30417_misf_G3 → KLMA_30417_misf_G4 in the endoplasmic reticulum. KLMA 30417 GPImisfoldII, no gene assigned.
- KLMA_30417_misf_G4 → KLMA_30417_misf_G5 in the endoplasmic reticulum. KLMA_30417_Survaliancecplx formation of misfoled protein_Yos9p_Hrd3p_Hrd1p_Usa1p_Der1p, no gene assigned.
- KLMA 30417 misf G6 → KLMA 30417 misfolding in the cytoplasm. KLMA 30417 ERAD sec Dsk2p Rad23p Uba1p complex, no gene assigned.
- KLMA 30417 misfolding → KLMA 30417 subunit in the cytoplasm. KLMA_30417_degradation_misfolding_c, no gene assigned.
- 791 ATP + 791 H2O + KLMA 30417 subunit → 791 H+ + 791 ADP + 791 phosphate + 36 L-glycine + 67 L-serine + 35 L-glutamate + 32 L-glutamine + 37 L-aspartate + 34 L-alanine + 46 L-asparagine + 14 L-arginine + 31 L-threonine + 4 L-cysteine + 5 L-tryptophan + 13 L-methionine + 60 L-leucine + 45 L-valine + 26 L-isoleucine + 59 L-lysine + 14 L-proline + 9 L-histidine + 29 L-phenylalanine + 14 L-tyrosine in the cytoplasm. r_KLMA_30417_subunit_degradation, no gene assigned.
- KLMA_30417_misf → KLMA_30417_misf2 in the endoplasmic reticulum. KLMA_30417_cycle_accumulation, no gene assigned.
- KLMA_30417[Golgi] → KLMA 30417 mature[Golgi] in the Golgi. KLMA_30417 Mature, no gene assigned.
- KLMA_30483_misf → KLMA_30483_misf_G1 in the endoplasmic reticulum. KLMA_30483_ERAD2B, no gene assigned.
- KLMA_30483_misf_G1 → KLMA_30483_misf_G2 in the endoplasmic reticulum. KLMA_30483_ER no real function3, no gene assigned.
- KLMA_30483_misf_G2 → KLMA_30483_misf_G3 in the endoplasmic reticulum. KLMA_30483_ER no real function4, no gene assigned.
- KLMA_30483_misf_G3 → KLMA_30483_misf_G4 in the endoplasmic reticulum. KLMA 30483 GPImisfoldII, no gene assigned.
- KLMA_30483_misf_G4 → KLMA_30483_misf_G5 in the endoplasmic reticulum. KLMA 30483 sec Cue1p Ubc6p Ubc7p Hrd1p Hrd3p Der1p complex, no gene assigned.
- KLMA_30483_misf_G4 → KLMA_30483_misf_G5 in the endoplasmic reticulum. KLMA_30483_ERADM2_sec_Cue1p_Ubc6p_Ubc7p_Doa10p_complex, no gene assigned.
- KLMA 30483 misf G6 → KLMA 30483 misfolding in the cytoplasm. KLMA 30483 ERAD sec Dsk2p Rad23p Uba1p complex, no gene assigned.
- KLMA 30483 misfolding → KLMA 30483 subunit in the cytoplasm. KLMA_30483_degradation_misfolding_c, no gene assigned.
- 438 ATP + 438 H2O + KLMA 30483 subunit → 438 H+ + 438 ADP + 438 phosphate + 21 L-glycine + 37 L-serine + 20 L-glutamate + 18 L-glutamine + 9 L-aspartate + 28 L-alanine + 19 L-asparagine + 9 L-arginine + 25 L-threonine + L-cysteine + L-tryptophan + 9 L-methionine + 29 L-leucine + 17 L-valine + 23 L-isoleucine + 23 L-lysine + 16 L-proline + 4 L-histidine + 18 L-phenylalanine + 11 L-tyrosine in the cytoplasm. r_KLMA_30483_subunit_degradation, no gene assigned.
- KLMA_30483_misf → KLMA_30483_misf2 in the endoplasmic reticulum. KLMA_30483_cycle_accumulation, no gene assigned.
- KLMA_30483[Golgi] → KLMA 30483 mature[Golgi] in the Golgi. KLMA_30483 Mature, no gene assigned.
- KLMA_30502_OG_M1_M9_misf → KLMA_30502_OG_M1_M9_misf_G1 in the endoplasmic reticulum. KLMA 30502 OG M1 M9 ERAD2B, no gene assigned.
- KLMA_30502_OG_M1_M9_misf_G3 → KLMA_30502_OG_M1_M9_misf_G4 in the endoplasmic reticulum. KLMA 30502 OG M1 M9 GPImisfoldII, no gene assigned.
- KLMA_30502_OG_M1_M9_misf_G4 → KLMA_30502_OG_M1_M9_misf_G5 in the endoplasmic reticulum. KLMA 30502 OG M1 M9 sec Cue1p Ubc6p Ubc7p Hrd1p Hrd3p Der1p complex, no gene assigned.
- KLMA_30502_OG_M1_M9_misf_G4 → KLMA_30502_OG_M1_M9_misf_G5 in the endoplasmic reticulum. KLMA 30502 OG M1 M9 ERADM2 sec Cue1p Ubc6p Ubc7p Doa10p complex, no gene assigned.
- KLMA 30502 misfolding → KLMA 30502 subunit in the cytoplasm. KLMA_30502_degradation_misfolding_c, no gene assigned.
- 1281 ATP + 1281 H2O + KLMA 30502 subunit → 1281 H+ + 1281 ADP + 1281 phosphate + 28 L-glycine + 152 L-serine + 106 L-glutamate + 22 L-glutamine + 58 L-aspartate + 66 L-alanine + 48 L-asparagine + 15 L-arginine + 120 L-threonine + 3 L-cysteine + L-tryptophan + 12 L-methionine + 61 L-leucine + 89 L-valine + 65 L-isoleucine + 62 L-lysine + 28 L-proline + 17 L-histidine + 20 L-phenylalanine + 14 L-tyrosine in the cytoplasm. r_KLMA_30502_subunit_degradation, no gene assigned.
- KLMA_30502_OG_M1_M9_misf → KLMA_30502_OG_M1_M9_misf2 in the endoplasmic reticulum. KLMA 30502 OG M1 M9 cycle accumulation, no gene assigned.
- 5 GDP-alpha-D-mannose[Golgi] + KLMA 30502 OG M1 M8[Golgi] → 5 GDP[Golgi] + KLMA 30502 OG M1 M8 GNG G1[Golgi] in the Golgi. KLMA 30502 OG M1 M8 GLNG Golgi N linked glycosylation I sec Och1p complex, no gene assigned.
- 5 GDP-alpha-D-mannose[Golgi] + KLMA 30502 OG M1 M8 GNG G1[Golgi] → 5 GDP[Golgi] + KLMA 30502 OG M1 M8 GNG G2[Golgi] in the Golgi. KLMA 30502 OG M1 M8 GLNG Golgi N linked glycosylation II sec MPOLI complex, no gene assigned.
- 39 GDP-alpha-D-mannose[Golgi] + KLMA 30502 OG M1 M8 GNG G2[Golgi] → 39 GDP[Golgi] + KLMA 30502 OG M1 M8 GNG G3[Golgi] in the Golgi. KLMA 30502 OG M1 M8 GLNG Golgi N linked glycosylation III sec MPoLII complex, no gene assigned.
- 5 GDP-alpha-D-mannose[Golgi] + KLMA 30502 OG M1 M8 GNG G3[Golgi] → 5 GDP[Golgi] + KLMA 30502 OG M1 M8 GNG G4[Golgi] in the Golgi. KLMA 30502 OG M1 M8 GLNG Golgi N linked glycosylation II sec Mnn1p Mnn2p Mnn5p complex, no gene assigned.
- 15 GDP-alpha-D-mannose[Golgi] + KLMA 30502 OG M1 M8 GNG G4[Golgi] → 15 GDP[Golgi] + KLMA 30502 OG M1 M8 GNG G4 GOG G1[Golgi] in the Golgi. KLMA 30502 OG M1 M8 GNG G4 GLOG Golgi O linked manosylation I sec Kre2p ktr1p ktr3p complex, no gene assigned.
- 10 GDP-alpha-D-mannose[Golgi] + KLMA 30502 OG M1 M8 GNG G4 GOG G1[Golgi] → 10 GDP[Golgi] + KLMA 30502 OG M1 M8 GNG G4 GOG G2[Golgi] in the Golgi. KLMA 30502 OG M1 M8 GNG G4 GLOG Golgi O linked manosylation II sec Mnn1p complex, no gene assigned.
- KLMA 30502 OG M1 M8 GNG G4 GOG G2[Golgi] → KLMA 30502 OG M1 M8 GNG G4 GOG G2 mature[Golgi] in the Golgi. KLMA_30502_OG_M1_M8_GNG_G4_GOG_G2 Mature, no gene assigned.
- KLMA_30512_M9_misf → KLMA_30512_M9_misf_G1 in the endoplasmic reticulum. KLMA 30512 M9 ERAD2B, no gene assigned.
- KLMA_30512_M9_misf_G3 → KLMA_30512_M9_misf_G4 in the endoplasmic reticulum. KLMA 30512 M9 GPImisfoldII, no gene assigned.
- KLMA_30512_M9_misf_G4 → KLMA_30512_M9_misf_G5 in the endoplasmic reticulum. KLMA 30512 M9 sec Cue1p Ubc6p Ubc7p Hrd1p Hrd3p Der1p complex, no gene assigned.
- KLMA_30512_M9_misf_G4 → KLMA_30512_M9_misf_G5 in the endoplasmic reticulum. KLMA 30512 M9 ERADM2 sec Cue1p Ubc6p Ubc7p Doa10p complex, no gene assigned.
- KLMA 30512 misfolding → KLMA 30512 subunit in the cytoplasm. KLMA_30512_degradation_misfolding_c, no gene assigned.
- 403 ATP + 403 H2O + KLMA 30512 subunit → 403 H+ + 403 ADP + 403 phosphate + 15 L-glycine + 19 L-serine + 27 L-glutamate + 11 L-glutamine + 20 L-aspartate + 15 L-alanine + 14 L-asparagine + 18 L-arginine + 7 L-threonine + 4 L-cysteine + 14 L-tryptophan + 8 L-methionine + 29 L-leucine + 20 L-valine + 18 L-isoleucine + 17 L-lysine + 11 L-proline + 7 L-histidine + 21 L-phenylalanine + 16 L-tyrosine in the cytoplasm. r_KLMA_30512_subunit_degradation, no gene assigned.
- KLMA_30512_M9_misf → KLMA_30512_M9_misf2 in the endoplasmic reticulum. KLMA 30512 M9 cycle accumulation, no gene assigned.
- GDP-alpha-D-mannose[Golgi] + KLMA 30512 M8[Golgi] → GDP[Golgi] + KLMA 30512 M8 GNG G1[Golgi] in the Golgi. KLMA 30512 M8 GLNG Golgi N linked glycosylation I sec Och1p complex, no gene assigned.
- GDP-alpha-D-mannose[Golgi] + KLMA 30512 M8 GNG G1[Golgi] → GDP[Golgi] + KLMA 30512 M8 GNG G2[Golgi] in the Golgi. KLMA 30512 M8 GLNG Golgi N linked glycosylation II sec MPOLI complex, no gene assigned.
- 7.8 GDP-alpha-D-mannose[Golgi] + KLMA 30512 M8 GNG G2[Golgi] → 7.8 GDP[Golgi] + KLMA 30512 M8 GNG G3[Golgi] in the Golgi. KLMA 30512 M8 GLNG Golgi N linked glycosylation III sec MPoLII complex, no gene assigned.
- GDP-alpha-D-mannose[Golgi] + KLMA 30512 M8 GNG G3[Golgi] → GDP[Golgi] + KLMA 30512 M8 GNG G4[Golgi] in the Golgi. KLMA 30512 M8 GLNG Golgi N linked glycosylation II sec Mnn1p Mnn2p Mnn5p complex, no gene assigned.
- KLMA 30512 M8 GNG G4[Golgi] → KLMA 30512 M8 GNG G4 mature[Golgi] in the Golgi. KLMA_30512_M8_GNG_G4 Mature, no gene assigned.
- KLMA_30512_mature → KLMA_30512_folding in the endoplasmic reticulum. KLMA_30512_M8_GNG_G4_mature_GLER3_final demand, no gene assigned.
- KLMA_40137_M9_misf → KLMA_40137_M9_misf_G1 in the endoplasmic reticulum. KLMA 40137 M9 ERAD2B, no gene assigned.
- KLMA_40137_M9_misf_G3 → KLMA_40137_M9_misf_G4 in the endoplasmic reticulum. KLMA 40137 M9 GPImisfoldII, no gene assigned.
- KLMA_40137_M9_misf_G4 → KLMA_40137_M9_misf_G5 in the endoplasmic reticulum. KLMA 40137 M9 sec Cue1p Ubc6p Ubc7p Hrd1p Hrd3p Der1p complex, no gene assigned.
- KLMA_40137_M9_misf_G4 → KLMA_40137_M9_misf_G5 in the endoplasmic reticulum. KLMA 40137 M9 ERADM2 sec Cue1p Ubc6p Ubc7p Doa10p complex, no gene assigned.
- KLMA 40137 misfolding → KLMA 40137 subunit in the cytoplasm. KLMA_40137_degradation_misfolding_c, no gene assigned.
- 726 ATP + 726 H2O + KLMA 40137 subunit → 726 H+ + 726 ADP + 726 phosphate + 35 L-glycine + 40 L-serine + 23 L-glutamate + 16 L-glutamine + 23 L-aspartate + 44 L-alanine + 29 L-asparagine + 21 L-arginine + 33 L-threonine + 6 L-cysteine + 15 L-tryptophan + 10 L-methionine + 73 L-leucine + 41 L-valine + 39 L-isoleucine + 22 L-lysine + 22 L-proline + 10 L-histidine + 32 L-phenylalanine + 26 L-tyrosine in the cytoplasm. r_KLMA_40137_subunit_degradation, no gene assigned.
- KLMA_40137_M9_misf → KLMA_40137_M9_misf2 in the endoplasmic reticulum. KLMA 40137 M9 cycle accumulation, no gene assigned.
- GDP-alpha-D-mannose[Golgi] + KLMA 40137 M8[Golgi] → GDP[Golgi] + KLMA 40137 M8 GNG G1[Golgi] in the Golgi. KLMA 40137 M8 GLNG Golgi N linked glycosylation I sec Och1p complex, no gene assigned.
- GDP-alpha-D-mannose[Golgi] + KLMA 40137 M8 GNG G1[Golgi] → GDP[Golgi] + KLMA 40137 M8 GNG G2[Golgi] in the Golgi. KLMA 40137 M8 GLNG Golgi N linked glycosylation II sec MPOLI complex, no gene assigned.
- 7.8 GDP-alpha-D-mannose[Golgi] + KLMA 40137 M8 GNG G2[Golgi] → 7.8 GDP[Golgi] + KLMA 40137 M8 GNG G3[Golgi] in the Golgi. KLMA 40137 M8 GLNG Golgi N linked glycosylation III sec MPoLII complex, no gene assigned.
- GDP-alpha-D-mannose[Golgi] + KLMA 40137 M8 GNG G3[Golgi] → GDP[Golgi] + KLMA 40137 M8 GNG G4[Golgi] in the Golgi. KLMA 40137 M8 GLNG Golgi N linked glycosylation II sec Mnn1p Mnn2p Mnn5p complex, no gene assigned.
- KLMA 40137 M8 GNG G4[Golgi] → KLMA 40137 M8 GNG G4 mature[Golgi] in the Golgi. KLMA_40137_M8_GNG_G4 Mature, no gene assigned.
- KLMA_40137_mature → KLMA_40137_folding in the endoplasmic reticulum. KLMA_40137_M8_GNG_G4_mature_GLER3_final demand, no gene assigned.
- KLMA_40289_misf → KLMA_40289_misf_G1 in the endoplasmic reticulum. KLMA_40289_ERAD2B, no gene assigned.
- KLMA_40289_misf_G1 → KLMA_40289_misf_G2 in the endoplasmic reticulum. KLMA_40289_ER no real function3, no gene assigned.
- KLMA_40289_misf_G2 → KLMA_40289_misf_G3 in the endoplasmic reticulum. KLMA_40289_ER no real function4, no gene assigned.
- KLMA_40289_misf_G3 → KLMA_40289_misf_G4 in the endoplasmic reticulum. KLMA 40289 GPImisfoldII, no gene assigned.
- KLMA_40289_misf_G4 → KLMA_40289_misf_G5 in the endoplasmic reticulum. KLMA_40289_Survaliancecplx formation of misfoled protein_Yos9p_Hrd3p_Hrd1p_Usa1p_Der1p, no gene assigned.
- KLMA 40289 misf G6 → KLMA 40289 misfolding in the cytoplasm. KLMA 40289 ERAD sec Dsk2p Rad23p Uba1p complex, no gene assigned.
- KLMA 40289 misfolding → KLMA 40289 subunit in the cytoplasm. KLMA_40289_degradation_misfolding_c, no gene assigned.
- 202 ATP + 202 H2O + KLMA 40289 subunit → 202 H+ + 202 ADP + 202 phosphate + 4 L-glycine + 14 L-serine + 12 L-glutamate + 6 L-glutamine + 12 L-aspartate + 7 L-alanine + 5 L-asparagine + 8 L-arginine + 9 L-threonine + 3 L-cysteine + L-tryptophan + 8 L-methionine + 15 L-leucine + 9 L-valine + 16 L-isoleucine + 11 L-lysine + L-proline + 3 L-histidine + 6 L-phenylalanine + 7 L-tyrosine in the cytoplasm. r_KLMA_40289_subunit_degradation, no gene assigned.
- KLMA_40289_misf → KLMA_40289_misf2 in the endoplasmic reticulum. KLMA_40289_cycle_accumulation, no gene assigned.
- KLMA_40289[Golgi] → KLMA 40289 mature[Golgi] in the Golgi. KLMA_40289 Mature, no gene assigned.
- KLMA 40289 mature[Golgi] → KLMA 40289 folding[Golgi] in the Golgi. KLMA 40289 mature transportFromGolgiToOthercompartment, no gene assigned.
- KLMA_10689_folding [cell envelope] + KLMA 60505 folding[Golgi] [Golgi] + 2 KLMA 70137 folding [cytoplasm] + KLMA 30340 folding [cytoplasm] + KLMA 20264 folding [cytoplasm] + KLMA 30180 folding [cytoplasm] + KLMA 30117 folding [cytoplasm] + KLMA 50404 folding [cytoplasm] + KLMA 40289 folding[Golgi] [Golgi] → sec_Arf1p_Pep12p_Swa2p_Chc1p_Clc1p_Apl4p_Apl2p_Apm1p_Aps1p_complex[Golgi membrane] [Golgi membrane]. sec_Arf1p_Pep12p_Swa2p_Chc1p_Clc1p_Apl4p_Apl2p_Apm1p_Aps1p_complex_formation, no gene assigned.
- KLMA_10689_folding [cell envelope] + KLMA 60505 folding[Golgi] [Golgi] + KLMA 70137 folding [cytoplasm] + KLMA 30340 folding [cytoplasm] + KLMA 20264 folding [cytoplasm] + KLMA 30180 folding [cytoplasm] + KLMA 30117 folding [cytoplasm] + KLMA 50404 folding [cytoplasm] + KLMA 40289 folding[Golgi] [Golgi] + KLMA 20450 folding [cytoplasm] + KLMA_70279_folding [cell envelope] + KLMA 30270 folding [cytoplasm] → sec Gga1p Gga2p Arf1p Apl4p Apl2p Apm1p Aps1p Chc1p Clc1p Pep12p Vps45p Vps5p Swa2p complex [cytoplasm]. sec_Gga1p_Gga2p_Arf1p_Apl4p_Apl2p_Apm1p_Aps1p_Chc1p_Clc1p_Pep12p_Vps45p_Vps5p_Swa2p_complex_formation, no gene assigned.
- KLMA_40448_misf → KLMA_40448_misf_G1 in the endoplasmic reticulum. KLMA_40448_ERAD2B, no gene assigned.
- KLMA_40448_misf_G1 → KLMA_40448_misf_G2 in the endoplasmic reticulum. KLMA_40448_ER no real function3, no gene assigned.
- KLMA_40448_misf_G2 → KLMA_40448_misf_G3 in the endoplasmic reticulum. KLMA_40448_ER no real function4, no gene assigned.
- KLMA_40448_misf_G3 → KLMA_40448_misf_G4 in the endoplasmic reticulum. KLMA 40448 GPImisfoldII, no gene assigned.
- KLMA_40448_misf_G4 → KLMA_40448_misf_G5 in the endoplasmic reticulum. KLMA_40448_Survaliancecplx formation of misfoled protein_Yos9p_Hrd3p_Hrd1p_Usa1p_Der1p, no gene assigned.
- KLMA 40448 misf G6 → KLMA 40448 misfolding in the cytoplasm. KLMA 40448 ERAD sec Dsk2p Rad23p Uba1p complex, no gene assigned.
- KLMA 40448 misfolding → KLMA 40448 subunit in the cytoplasm. KLMA_40448_degradation_misfolding_c, no gene assigned.
- 188 ATP + 188 H2O + KLMA 40448 subunit → 188 H+ + 188 ADP + 188 phosphate + 5 L-glycine + 11 L-serine + 7 L-glutamate + 3 L-glutamine + 7 L-aspartate + 6 L-alanine + 7 L-asparagine + 6 L-arginine + 11 L-threonine + 3 L-cysteine + 2 L-tryptophan + 6 L-methionine + 15 L-leucine + 7 L-valine + 14 L-isoleucine + 12 L-lysine + 3 L-proline + 8 L-histidine + 6 L-phenylalanine + 7 L-tyrosine in the cytoplasm. r_KLMA_40448_subunit_degradation, no gene assigned.
- KLMA_40448_misf → KLMA_40448_misf2 in the endoplasmic reticulum. KLMA_40448_cycle_accumulation, no gene assigned.
- KLMA_40448[Golgi] → KLMA 40448 mature[Golgi] in the Golgi. KLMA_40448 Mature, no gene assigned.
- KLMA_40448_mature → KLMA_40448_folding in the endoplasmic reticulum. KLMA_40448_mature_GLER3_final demand, no gene assigned.
- KLMA_40481_OG_M1_M9_misf → KLMA_40481_OG_M1_M9_misf_G1 in the endoplasmic reticulum. KLMA 40481 OG M1 M9 ERAD2B, no gene assigned.
- KLMA_40481_OG_M1_M9_misf_G3 → KLMA_40481_OG_M1_M9_misf_G4 in the endoplasmic reticulum. KLMA 40481 OG M1 M9 GPImisfoldII, no gene assigned.
- KLMA_40481_OG_M1_M9_misf_G4 → KLMA_40481_OG_M1_M9_misf_G5 in the endoplasmic reticulum. KLMA_40481_OG_M1_M9_Survaliancecplx formation of misfoled protein_Yos9p_Hrd3p_Hrd1p_Usa1p_Der1p, no gene assigned.
- KLMA 40481 misfolding → KLMA 40481 subunit in the cytoplasm. KLMA_40481_degradation_misfolding_c, no gene assigned.
- 984 ATP + 984 H2O + KLMA 40481 subunit → 984 H+ + 984 ADP + 984 phosphate + 41 L-glycine + 59 L-serine + 39 L-glutamate + 19 L-glutamine + 48 L-aspartate + 35 L-alanine + 41 L-asparagine + 38 L-arginine + 53 L-threonine + 7 L-cysteine + 15 L-tryptophan + 20 L-methionine + 87 L-leucine + 40 L-valine + 35 L-isoleucine + 49 L-lysine + 36 L-proline + 16 L-histidine + 41 L-phenylalanine + 39 L-tyrosine in the cytoplasm. r_KLMA_40481_subunit_degradation, no gene assigned.
- KLMA_40481_OG_M1_M9_misf → KLMA_40481_OG_M1_M9_misf2 in the endoplasmic reticulum. KLMA 40481 OG M1 M9 cycle accumulation, no gene assigned.
- 4 GDP-alpha-D-mannose[Golgi] + KLMA 40481 OG M1 M8[Golgi] → 4 GDP[Golgi] + KLMA 40481 OG M1 M8 GNG G1[Golgi] in the Golgi. KLMA 40481 OG M1 M8 GLNG Golgi N linked glycosylation I sec Och1p complex, no gene assigned.
- 4 GDP-alpha-D-mannose[Golgi] + KLMA 40481 OG M1 M8 GNG G1[Golgi] → 4 GDP[Golgi] + KLMA 40481 OG M1 M8 GNG G2[Golgi] in the Golgi. KLMA 40481 OG M1 M8 GLNG Golgi N linked glycosylation II sec MPOLI complex, no gene assigned.
- 31.2 GDP-alpha-D-mannose[Golgi] + KLMA 40481 OG M1 M8 GNG G2[Golgi] → 31.2 GDP[Golgi] + KLMA 40481 OG M1 M8 GNG G3[Golgi] in the Golgi. KLMA 40481 OG M1 M8 GLNG Golgi N linked glycosylation III sec MPoLII complex, no gene assigned.
- 4 GDP-alpha-D-mannose[Golgi] + KLMA 40481 OG M1 M8 GNG G3[Golgi] → 4 GDP[Golgi] + KLMA 40481 OG M1 M8 GNG G4[Golgi] in the Golgi. KLMA 40481 OG M1 M8 GLNG Golgi N linked glycosylation II sec Mnn1p Mnn2p Mnn5p complex, no gene assigned.
- 3 GDP-alpha-D-mannose[Golgi] + KLMA 40481 OG M1 M8 GNG G4[Golgi] → 3 GDP[Golgi] + KLMA 40481 OG M1 M8 GNG G4 GOG G1[Golgi] in the Golgi. KLMA 40481 OG M1 M8 GNG G4 GLOG Golgi O linked manosylation I sec Kre2p ktr1p ktr3p complex, no gene assigned.
- 2 GDP-alpha-D-mannose[Golgi] + KLMA 40481 OG M1 M8 GNG G4 GOG G1[Golgi] → 2 GDP[Golgi] + KLMA 40481 OG M1 M8 GNG G4 GOG G2[Golgi] in the Golgi. KLMA 40481 OG M1 M8 GNG G4 GLOG Golgi O linked manosylation II sec Mnn1p complex, no gene assigned.
- KLMA 40481 OG M1 M8 GNG G4 GOG G2[Golgi] → KLMA 40481 OG M1 M8 GNG G4 GOG G2 mature[Golgi] in the Golgi. KLMA_40481_OG_M1_M8_GNG_G4_GOG_G2 Mature, no gene assigned.
- KLMA_40481_mature → KLMA_40481_folding in the endoplasmic reticulum. KLMA_40481_OG_M1_M8_GNG_G4_GOG_G2_mature_GLER3_final demand, no gene assigned.
- KLMA_40599_M9_misf → KLMA_40599_M9_misf_G1 in the endoplasmic reticulum. KLMA 40599 M9 ERAD2B, no gene assigned.
- KLMA_40599_M9_misf_G3 → KLMA_40599_M9_misf_G4 in the endoplasmic reticulum. KLMA 40599 M9 GPImisfoldII, no gene assigned.
- KLMA_40599_M9_misf_G4 → KLMA_40599_M9_misf_G5 in the endoplasmic reticulum. KLMA 40599 M9 sec Cue1p Ubc6p Ubc7p Hrd1p Hrd3p Der1p complex, no gene assigned.
- KLMA_40599_M9_misf_G4 → KLMA_40599_M9_misf_G5 in the endoplasmic reticulum. KLMA 40599 M9 ERADM2 sec Cue1p Ubc6p Ubc7p Doa10p complex, no gene assigned.
- KLMA 40599 misfolding → KLMA 40599 subunit in the cytoplasm. KLMA_40599_degradation_misfolding_c, no gene assigned.